Model Exported from COBRA Toolbox (emilpaulitz/PCM): MetaCyc:flavin biosynthesis I (bacteria and plants)
Organism: an organism or community that the file does not name
7 reactions and 4 genes.

1. riboflavin synthase; 2.5.1.9 (R00066)
   2 6,7-Dimethyl-8-(D-ribityl)lumazine + 249.053 prot_G00472 -> Riboflavin + 5-Amino-6-(1-D-ribitylamino)uracil  (chloroplast)
   Genes: ATJea_2G20520
   Rhea 20772, 20773; KEGG R00066; MetaNetX MNXR198700

2. 5-amino-6-(5-phospho-D-ribitylamino)uracil phosphohydrolase (reversible) (R07280_REV), EC 3.1.3.104
   Orthophosphate + 2 H+, proton + 5-Amino-6-(1-D-ribitylamino)uracil + 3.52163 prot_G01126 -> H2O, water + 5-Amino-6-(5'-phospho-D-ribitylamino)uracil  (chloroplast)
   Genes: ATJea_4G18550
   Rhea 25197, 25198; KEGG R07280; MetaNetX MNXR198898

3. GTP 7,8-8,9-dihydrolase (diphosphate-forming) (R00425), EC 3.5.4.25
   4 H2O, water + Guanosine triphosphate + 0.0316512 prot_G01440 -> 2 Orthophosphate + Formate + H+, proton + 2,5-Diamino-6-(5-phospho-D-ribosylamino)pyrimidin-4(3H)-one  (chloroplast)
   Genes: ATJea_5G62970
   Rhea 23704, 23705; KEGG R00425; MetaNetX MNXR198475

4. GTP 7,8-8,9-dihydrolase (diphosphate-forming) (reversible) (R00425_REV), EC 3.5.4.25
   2 Orthophosphate + Formate + H+, proton + 2,5-Diamino-6-(5-phospho-D-ribosylamino)pyrimidin-4(3H)-one + 0.0316512 prot_G01440 -> 4 H2O, water + Guanosine triphosphate  (chloroplast)
   Genes: ATJea_5G62970
   Rhea 23704, 23705; KEGG R00425; MetaNetX MNXR198475

5. diaminohydroxyphosphoribosylaminopyrimidine deaminase; 3.5.4.26 (R03459)
   H2O, water + H+, proton + 2,5-Diamino-6-(5-phospho-D-ribosylamino)pyrimidin-4(3H)-one + 2.26383 prot_G01154 -> 5-Amino-6-(5'-phosphoribosylamino)uracil + Ammonia  (chloroplast)
   Genes: ATJea_4G27740
   Rhea 21868, 21869; KEGG R03459; MetaNetX MNXR198551

6. aminodioxyphosphoribosylaminopyrimidine reductase; 1.1.1.193 (R03458)
   NADPH + H+, proton + 5-Amino-6-(5'-phosphoribosylamino)uracil + 1.5756 prot_G01154 -> NADP+ + 5-Amino-6-(5'-phospho-D-ribitylamino)uracil  (chloroplast)
   Genes: ATJea_4G27740
   Rhea 17845, 17846; KEGG R03458; MetaNetX MNXR198874

7. 5-amino-6-(5-phospho-D-ribitylamino)uracil phosphohydrolase (R07280), EC 3.1.3.104
   H2O, water + 5-Amino-6-(5'-phospho-D-ribitylamino)uracil + 3.52163 prot_G01126 -> Orthophosphate + 2 H+, proton + 5-Amino-6-(1-D-ribitylamino)uracil  (chloroplast)
   Genes: ATJea_4G18550
   Rhea 25197, 25198; KEGG R07280; MetaNetX MNXR198898